One subsystem of Lactobacillus gasseri strain AL5 (Tjmoutinho/Lactobacillus), a genome-scale metabolic model of Lactobacillus gasseri: 6 reactions and 10 genes.
The model file names no subsystems; reactions are grouped by the subsystem or pathway that their identifiers have in BiGG, VMH, KEGG or MetaCyc, so a group may be only a fragment of its pathway.

1. (S)-2-Methyl-3-oxopropanoyl-CoA:pyruvate carboxyltransferase, EC 2.1.3.1
   Pyruvate + D-methylmalonyl-CoA <=> Oxaloacetate + Propionyl-CoA  (cytosol)
   Genes: 1596__SBML_DOT2SBML_DOT__peg_._1011

2. Malonyl-CoA:pyruvate carboxytransferase, EC 2.1.3.1
   Pyruvate + Malonyl-CoA <=> Acetyl-CoA + Oxaloacetate  (cytosol)
   Genes: 1596__SBML_DOT2SBML_DOT__peg_._1011

3. propanoyl-CoA:phosphate propanoyltransferase, EC 2.3.1.-, 2.3.1.222, 2.3.1.8
   Phosphate + Propionyl-CoA <=> CoA + Propionyl phosphate  (cytosol)
   Genes: 1596__SBML_DOT2SBML_DOT__peg_._1460

4. ATP:propanoate phosphotransferase, EC 2.7.2.1, 2.7.2.15
   ATP + Propionate <=> ADP + Propionyl phosphate  (cytosol)
   Genes: 1596__SBML_DOT2SBML_DOT__peg_._1431 or 1596__SBML_DOT2SBML_DOT__peg_._553

5. 3-oxopropanoate:NADP+ oxidoreductase (CoA-malonylating), EC 1.2.1.-, 1.2.1.18, 1.2.1.75
   NADP + CoA + 3-Oxopropanoate <=> NADPH + H+ + Malonyl-CoA  (cytosol)
   Genes: 1596__SBML_DOT2SBML_DOT__peg_._1027

6. 2-Hydroxybutyrate:NAD+ oxidoreductase, EC 1.1.1.27
   NAD + 2-Hydroxybutyrate <=> NADH + H+ + 2-Oxobutyrate  (cytosol)
   Genes: 1596__SBML_DOT2SBML_DOT__peg_._1692 or 1596__SBML_DOT2SBML_DOT__peg_._2 or 1596__SBML_DOT2SBML_DOT__peg_._392 or 1596__SBML_DOT2SBML_DOT__peg_._86 or 1596__SBML_DOT2SBML_DOT__peg_._961

Genes: 1596__SBML_DOT2SBML_DOT__peg_._1011, 1596__SBML_DOT2SBML_DOT__peg_._1027, 1596__SBML_DOT2SBML_DOT__peg_._1460, 1596__SBML_DOT2SBML_DOT__peg_._1431, 1596__SBML_DOT2SBML_DOT__peg_._553, 1596__SBML_DOT2SBML_DOT__peg_._1692, 1596__SBML_DOT2SBML_DOT__peg_._2, 1596__SBML_DOT2SBML_DOT__peg_._392, 1596__SBML_DOT2SBML_DOT__peg_._86, 1596__SBML_DOT2SBML_DOT__peg_._961

Subsystem: Propanoate metabolism